MetaCyc:5-aminoimidazole ribonucleotide biosynthesis I in Arabidopsis thaliana
Subsystem of Model Exported from COBRA Toolbox (emilpaulitz/PCM), a genome-scale metabolic model of Arabidopsis thaliana. It holds 4 reactions and 7 genes.

- Adenosine 5-triphosphate + Glycine + 5-phospho-beta-D-ribosylaminium → Adenosine 5-diphosphate + Orthophosphate + H+, proton + 5-phosphoribosylglycineamide in the chloroplast. PRAM_GAR lygase (EC 6.3.4.13), encoded by HHK36_004514 or HHK36_004530. Rhea 17453, 17454; KEGG R04144; MetaNetX MNXR188698.
- Diphosphate, Pyrophosphate + Glutamate + 5-phospho-beta-D-ribosylaminium ⇌ H2O, water + Glutamine + 5-Phosphoribosyl 1-pyrophosphate in the chloroplast. 5-phosphoribosylamine:diphosphate phospho-alpha-D-ribosyltransferase (glutamate-amidating) (EC 2.4.2.14), encoded by HHK36_000543 or HHK36_028216 or HHK36_028475 or lcl_JABCRI010000021.1_prot_KAF8380726.1_859. Rhea 14905, 14906; KEGG R01072; MetaNetX MNXR188137.
- H2O, water + Adenosine 5-triphosphate + Glutamine + 5-phosphoribosyl-formylglycinamide → Adenosine 5-diphosphate + Orthophosphate + Glutamate + H+, proton + 5-phosphoribosyl-N-formyl glycineamidine in the chloroplast. FGAM_L-glutamate amido-ligase (EC 6.3.5.3), no gene assigned. Rhea 17129, 17130; KEGG R04463; MetaNetX MNXR165854.
- Adenosine 5-triphosphate + 5-phosphoribosyl-N-formyl glycineamidine → Adenosine 5-diphosphate + Orthophosphate + H+, proton + 5-Aminoimidazole ribonucleotide in the chloroplast. 2-Formamido-5-phospo-ribosyl acetamide cyclo-ligase (EC 6.3.3.1), encoded by lcl_JABCRI010000014.1_prot_KAF8394633.1_923. Rhea 23032, 23033; KEGG R04208; MetaNetX MNXR108734.